A KEGG organism pathway
Organism: Methylobacterium brachiatum (Prokaryotes > Bacteria > Alphaproteobacteria > Methylobacterium)
The steps and any description are KEGG's general ones. This genome's genes are matched to them by orthology.
Only part of this genome's gene assignments is listed here.

## Reactions
Pyruvate => (S)-2-Acetolactate. (S)-2-Acetolactate + CO2 <=> 2 Pyruvate (R00226, EC 2.2.1.6). Catalysed by acetolactate synthase I/III small subunit: ilvN (EBB05_17290).
2-Oxobutanoate => (S)-2-Aceto-2-hydroxybutanoate. Pyruvate + 2-Oxobutanoate <=> (S)-2-Aceto-2-hydroxybutanoate + CO2 (R08648, EC 2.2.1.6). Catalysed by acetolactate synthase I/III small subunit: ilvN.
N-Acetyl-L-glutamate => N-Acetyl-L-glutamate 5-phosphate. ATP + N-Acetyl-L-glutamate <=> ADP + N-Acetyl-L-glutamate 5-phosphate (R02649, EC 2.7.2.8). Catalysed by acetylglutamate kinase: argB (EBB05_02515).
(R)-2-Methylmalate => 2-Methylmaleate. (R)-2-Methylmalate <=> 2-Methylmaleate + H2O (R03896, EC 4.2.1.35). Catalysed by 3-isopropylmalate/(R)-2-methylmalate dehydratase small subunit: leuD (EBB05_02545).
2-Methylmaleate => D-erythro-3-Methylmalate. 2-Methylmaleate + H2O <=> D-erythro-3-Methylmalate (R03898, EC 4.2.1.35). Catalysed by 3-isopropylmalate/(R)-2-methylmalate dehydratase small subunit: leuD.
D-erythro-3-Methylmalate => 2-Oxobutanoate. 2-Oxobutanoate + CO2 + NADH + H+ <=> D-erythro-3-Methylmalate + NAD+ (R00994, EC 1.1.1.85). Catalysed by 3-isopropylmalate dehydrogenase: leuB (EBB05_01620).
alpha-Isopropylmalate => 2-Isopropylmaleate. alpha-Isopropylmalate <=> 2-Isopropylmaleate + H2O (R03968, EC 4.2.1.33). Catalysed by 3-isopropylmalate/(R)-2-methylmalate dehydratase small subunit: leuD.
2-Isopropylmaleate => (2R,3S)-3-Isopropylmalate. (2R,3S)-3-Isopropylmalate <=> 2-Isopropylmaleate + H2O (R04001, EC 4.2.1.33). Catalysed by 3-isopropylmalate/(R)-2-methylmalate dehydratase small subunit: leuD.
(2R,3S)-3-Isopropylmalate => (2S)-2-Isopropyl-3-oxosuccinate. (2R,3S)-3-Isopropylmalate + NAD+ <=> (2S)-2-Isopropyl-3-oxosuccinate + NADH + H+ (R04426, EC 1.1.1.85). Catalysed by 3-isopropylmalate dehydrogenase: leuB.
2-Oxoglutarate => Succinyl-CoA. 2-Oxoglutarate + CoA + NAD+ <=> Succinyl-CoA + CO2 + NADH + H+ (R08549, EC 1.2.1.105). Catalysed by 2-oxoglutarate dehydrogenase E2 component (dihydrolipoamide succinyltransferase): odhB (EBB05_02325).
2-Oxoadipate => Glutaryl-CoA. 2-Oxoadipate + CoA + NAD+ <=> Glutaryl-CoA + CO2 + NADH + H+ (R01933, EC 1.2.1.-). Catalysed by 2-oxoglutarate dehydrogenase E2 component (dihydrolipoamide succinyltransferase): odhB.
Pyruvate => Acetyl-CoA. Pyruvate + CoA + NAD+ <=> Acetyl-CoA + CO2 + NADH + H+ (R00209, EC 1.2.1.104). Catalysed by pyruvate dehydrogenase E1 component: mdeB (EBB05_16555).
alpha-Isopropylmalate => (2R,3S)-3-Isopropylmalate. (2R,3S)-3-Isopropylmalate <=> alpha-Isopropylmalate (R10170, EC 4.2.1.33). Catalysed by 3-isopropylmalate/(R)-2-methylmalate dehydratase small subunit: leuD.
(2R,3S)-3-Isopropylmalate => 4-Methyl-2-oxopentanoate. (2R,3S)-3-Isopropylmalate + NAD+ <=> 4-Methyl-2-oxopentanoate + CO2 + NADH + H+ (R10052, EC 1.1.1.85). Catalysed by 3-isopropylmalate dehydrogenase: leuB.

Name of this pathway: 2-Oxocarboxylic acid metabolism - Methylobacterium brachiatum
KEGG pathway mbrc01210
Class: Pathway map

2-Oxocarboxylic acids, also called 2-oxo acids and alpha-keto acids, are the most elementary set of metabolites that includes pyruvate (2-oxopropanoate), 2-oxobutanoate, oxaloacetate (2-oxosuccinate) and 2-oxoglutarate. This diagram illustrates the architecture of chain extension and modification reaction modules for 2-oxocarboxylic acids. The chain extension module RM001 is a tricarboxylic pathway where acetyl-CoA derived carbon is used to extend the chain length by one. The chain modification modules RM002 (including RM032) and RM033, together with a reductive amination step (RC00006 or RC00036), generate basic and branched-chain amino acids, respectively. The modification module RM030 is used in the biosynthesis of glucosinolates, a class of plant secondary metabolites, for conversion to oxime followed by addition of thio-glucose moiety. Furthermore, the chain extension from 2-oxoadipate to 2-oxosuberate is followed by coenzyme B biosynthesis in methonogenic archaea.

## Modules complete in this genome
Citrate cycle, second carbon oxidation, 2-oxoglutarate => oxaloacetate (M00011)
